. (ModelSEED/MicrobiomeNotebooks): beta-Alanine metabolism
Organism: Clostridium sporogenes ATCC 15579
3 reactions and 3 genes.
The model file names no subsystems; reactions are grouped by the subsystem or pathway that their identifiers have in BiGG, VMH, KEGG or MetaCyc, so a group may be only a fragment of its pathway.

1. L-aspartate 1-carboxy-lyase (beta-alanine-forming) (rxn00346_c0), EC 4.1.1.11, 4.1.1.15
   L-Aspartate + H+ => CO2 + beta-Alanine  (cytosol)
   Genes: IBJDOL_02365

2. 3-aminopropanal:NAD+ oxidoreductase (rxn00653_c0), EC 1.2.1.-, 1.2.1.19, 1.2.1.3
   NADH + 2 H+ + beta-Alanine <=> H2O + NAD + 3-Aminopropanal  (cytosol)
   Genes: IBJDOL_05915

3. (R)-Pantoate:beta-alanine ligase (AMP-forming) (rxn01791_c0), EC 6.3.2.1
   ATP + beta-Alanine + Pantoate => PPi + AMP + 2 H+ + PAN  (cytosol)
   Genes: IBJDOL_02370

Genes: IBJDOL_02365, IBJDOL_05915, IBJDOL_02370